HOT1A3_NCBI_EC_numbers_nogap_model_SEED_model (wosnat/HOT1A3-model): fatty acid elongation -- saturated
Organism: an organism or community that the file does not name
3 reactions and 3 genes.
The model file names no subsystems; reactions are grouped by the subsystem or pathway that their identifiers have in BiGG, VMH, KEGG or MetaCyc, so a group may be only a fragment of its pathway.

1. (3R)-3-hydroxyoctanoyl-[acyl-carrier protein] hydro-lyase (oct-2-enoyl-[acyl-carrier protein]-forming), EC 4.2.1.59
   3-Hydroxy-octanoyl-ACPs -> H2O + (2E)-Octenoyl-[acp]  (cytosol_0)
   Genes: ACZ81_RS04880 or ACZ81_RS10285

2. 3-hydroxystearoyl-[acyl-carrier protein] dehydratase, EC 4.2.1.59
   O-(S-3R-hydroxyoctadecanoylpantetheine-4'-phosphoryl)-L-serine residue -> H2O + (2E)-Octadecenoyl-[acp]  (cytosol_0)
   Genes: ACZ81_RS10285 or ACZ81_RS04880

3. 3-oxo-stearoyl-[acyl-carrier protein] reductase, EC 1.1.1.100
   NADP + O-(S-3R-hydroxyoctadecanoylpantetheine-4'-phosphoryl)-L-serine residue <-> NADPH + H+ + 3-Oxostearoyl-[acp]  (cytosol_0)
   Genes: ACZ81_RS08565

Genes: ACZ81_RS04880, ACZ81_RS10285, ACZ81_RS08565